One subsystem of 544645.0 (lanl/friendlyNets), a genome-scale metabolic model of Butyricimonas virosa: 86 reactions and 76 genes.
The model file names no subsystems; reactions are grouped by the subsystem or pathway that their identifiers have in BiGG, VMH, KEGG or MetaCyc, so a group may be only a fragment of its pathway.

reaction | equation | compartment | EC | gene rule | PMID
Transport of dicarboxylates, extracellular | H+ [extracellular space] + Fumarate [extracellular space] <-> Fumarate [cytosol] + H+ [cytosol] | several | 2.A.56.-.- | QRO50837.1 | -
Urea transport via facilitate diffusion | Urea [extracellular space] <-> Urea [cytosol] | several | - | QRO48993.1 | -
hydrogenase (ubiquinone-8: 2 protons) (periplasm) | H2 [cytosol] + Ubiquinone-8 [cytosol] + 2 H+ [cytosol] -> Ubiquinol-8 [cytosol] + 2 H+ [extracellular space] | several | 1.18.99.1 | QRO49897.1 | -
Transport of succinate, extracellular | Succinate [extracellular space] + H+ [extracellular space] <-> Succinate [cytosol] + H+ [cytosol] | several | 2.A.56.-.- | QRO50837.1 | -
Lead (Pb+2) ABC transporter | Pb [cytosol] + H2O [cytosol] + ATP [cytosol] -> Pb [extracellular space] + ADP [cytosol] + Phosphate [cytosol] + H+ [cytosol] | several | - | QRO48897.1 or QRO52061.1 | -
oligopeptide-transporting ATPase | L-alanylglycine [extracellular space] + H2O [cytosol] + ATP [cytosol] -> L-alanylglycine [cytosol] + ADP [cytosol] + Phosphate [cytosol] + H+ [cytosol] | several | 3.6.3.23, 3.A.1.5.- | QRO50315.1 | -
Dipeptide transport via ABC system (ala-thr) | ala-L-Thr-L [extracellular space] + H2O [cytosol] + ATP [cytosol] -> ala-L-Thr-L [cytosol] + ADP [cytosol] + Phosphate [cytosol] + H+ [cytosol] | several | 3.A.1.5.- | QRO50315.1 | -
phosphate ABC transporter permease protein | PPi [cytosol] + H+ [cytosol] -> PPi [extracellular space] + H+ [extracellular space] | several | - | QRO49488.1 | -
Dipeptide transport via ABC system (ala-glu) | ala-L-glu-L [extracellular space] + H2O [cytosol] + ATP [cytosol] -> ala-L-glu-L [cytosol] + ADP [cytosol] + Phosphate [cytosol] + H+ [cytosol] | several | 3.A.1.5.- | QRO50315.1 | -
Cadmium-translocating P-type ATPase | Cd2+ [cytosol] + H2O [cytosol] + ATP [cytosol] -> Cd2+ [extracellular space] + ADP [cytosol] + Phosphate [cytosol] + H+ [cytosol] | several | 3.6.3.3, 3.6.3.46, 3.A.3.-.- | QRO48897.1 or QRO52061.1 | -
cadminum transport out via antiport | H+ [extracellular space] + K+ [extracellular space] + Cd2+ [cytosol] <-> H+ [cytosol] + K+ [cytosol] + Cd2+ [extracellular space] | several | - | QRO49856.1 | -
Cob(1)alamin transport via ABC system (periplasm) | Cbl [extracellular space] + H2O [cytosol] + ATP [cytosol] -> Cbl [cytosol] + ADP [cytosol] + Phosphate [cytosol] + H+ [cytosol] | several | 3.6.3.33 | QRO50979.1 or QRO50969.1 or QRO50913.1 or QRO50911.1 or QRO50971.1 or QRO50912.1 or QRO50970.1 | -
H2Ot5 | H2O [cytosol] -> H2O [extracellular space] | several | - | QRO50151.1 | -
Na+/glutamate symport | L-Glutamate [extracellular space] + Na+ [extracellular space] <-> Na+ [cytosol] + L-Glutamate [cytosol] | several | - | QRO50598.1 | -
GLUt2 | L-Glutamate [extracellular space] + H+ [extracellular space] <-> L-Glutamate [cytosol] + H+ [cytosol] | several | - | QRO50598.1 | -
calcium transport in/out via proton antiporter | Ca2+ [cytosol] + H+ [extracellular space] <-> Ca2+ [extracellular space] + H+ [cytosol] | several | 2.A.19.-.- | QRO49348.1 | -
glycerol-3-phosphate transport in via proton symport | Glycerol-3-phosphate [extracellular space] + H+ [extracellular space] <-> H+ [cytosol] + Glycerol-3-phosphate [cytosol] | several | - | QRO49715.1 or QRO51051.1 or QRO49721.1 | -
chromate transport out via proton antiport | chromate [cytosol] + H+ [extracellular space] <-> chromate [extracellular space] + H+ [cytosol] | several | 2.A.51.-.- | QRO50744.1 or QRO50743.1 | -
oligopeptide-transporting ATPase | Cys-Gly [extracellular space] + H2O [cytosol] + ATP [cytosol] -> Cys-Gly [cytosol] + ADP [cytosol] + Phosphate [cytosol] + H+ [cytosol] | several | 3.6.3.23, 3.A.1.5.- | QRO50315.1 | -
potassium irreversible transport via proton symporter | K+ [extracellular space] + H+ [extracellular space] <-> K+ [cytosol] + H+ [cytosol] | several | 2.A.37.-.- | QRO49741.1 or QRO49742.1 | -
oligopeptide-transporting ATPase | Gly-Met [extracellular space] + H2O [cytosol] + ATP [cytosol] -> Gly-Met [cytosol] + ADP [cytosol] + Phosphate [cytosol] + H+ [cytosol] | several | 3.6.3.23, 3.A.1.5.- | QRO50315.1 | -
phosphate-transporting ATPase | Phosphate [extracellular space] + H2O [cytosol] + ATP [cytosol] -> ADP [cytosol] + 2 Phosphate [cytosol] + H+ [cytosol] | several | 3.6.3.27, 3.A.1.7.-, 7.3.2.1 | QRO51141.1 or QRO51876.1 or QRO51140.1 or QRO51138.1 or QRO50905.1 or QRO49064.1 or QRO51139.1 | -
nonpolar-amino-acid-transporting ATPase | L-Methionine [extracellular space] + H2O [cytosol] + ATP [cytosol] -> L-Methionine [cytosol] + ADP [cytosol] + Phosphate [cytosol] + H+ [cytosol] | several | 3.6.3.22 | QRO48332.1 | -
cytochrome oxidase bo3 (ubiquinol-8: 2.5 protons) | 0.5 O2 [cytosol] + 2.5 H+ [cytosol] + Ubiquinol-8 [cytosol] -> H2O [cytosol] + 2.5 H+ [extracellular space] + Ubiquinone-8 [cytosol] | several | - | QRO49791.1 or (QRO49898.1 and QRO49897.1) | -
oligopeptide-transporting ATPase | ala-L-asp-L [extracellular space] + H2O [cytosol] + ATP [cytosol] -> ala-L-asp-L [cytosol] + ADP [cytosol] + Phosphate [cytosol] + H+ [cytosol] | several | 3.6.3.23, 3.A.1.5.- | QRO50315.1 | -
Gly-Phe ABC transporters | Gly-Phe [extracellular space] + H2O [cytosol] + ATP [cytosol] -> ADP [cytosol] + Phosphate [cytosol] + H+ [cytosol] + Gly-Phe [cytosol] | several | 3.A.1.5.- | QRO50315.1 | -
Aspartate-H+ symport | L-Aspartate [extracellular space] + H+ [extracellular space] <-> L-Aspartate [cytosol] + H+ [cytosol] | several | - | QRO50598.1 | -
L-alanine transport in via proton symport | L-Alanine [extracellular space] + H+ [extracellular space] <-> L-Alanine [cytosol] + H+ [cytosol] | several | - | QRO48428.1 | -
Alanine-Sodium symporter | L-Alanine [extracellular space] + Na+ [extracellular space] <-> L-Alanine [cytosol] + Na+ [cytosol] | several | - | QRO48428.1 | -
Gly-Cys ABC transporters | Gly-Cys [extracellular space] + H2O [cytosol] + ATP [cytosol] -> ADP [cytosol] + Phosphate [cytosol] + H+ [cytosol] + Gly-Cys [cytosol] | several | 3.A.1.5.- | QRO50315.1 | -
Xanthine ion-coupled transport | XAN [extracellular space] + H+ [extracellular space] <-> XAN [cytosol] + H+ [cytosol] | several | 2.A.40.-.- | QRO48713.1 or QRO51600.1 | -
NADH dehydrogenase (ubiquinone-8 & 3.5 protons) | NADH [cytosol] + 4.5 H+ [cytosol] + Ubiquinone-8 [cytosol] <-> NAD [cytosol] + 3.5 H+ [extracellular space] + Ubiquinol-8 [cytosol] | several | 1.6.5.3 | QRO51834.1 and QRO51829.1 and QRO51836.1 and QRO51833.1 and QRO51834.1 and QRO51835.1 and QRO51831.1 and QRO51970.1 and QRO51828.1 and QRO51832.1 and QRO51830.1 | -
oligopeptide-transporting ATPase | Gly-Gln [extracellular space] + H2O [cytosol] + ATP [cytosol] -> ADP [cytosol] + Phosphate [cytosol] + H+ [cytosol] + Gly-Gln [cytosol] | several | 3.6.3.23, 3.A.1.5.- | QRO50315.1 | -
D-alanine transport via proton symport | D-Alanine [extracellular space] + H+ [extracellular space] <-> H+ [cytosol] + D-Alanine [cytosol] | several | 2.A.3.1.- | QRO48428.1 | -
K(+)-importing ATPase | H2O [cytosol] + ATP [cytosol] + K+ [extracellular space] -> ADP [cytosol] + Phosphate [cytosol] + H+ [cytosol] + K+ [cytosol] | several | 3.6.3.10, 3.6.3.12, 7.2.2.d | QRO49317.1 or QRO49315.1 or QRO49316.1 | -
iron (II) transport via diffusion (extracellular to periplasm) | Fe2+ [cytosol] <-> Fe2+ [extracellular space] | several | - | QRO51622.1 | -
L-lactate reversible transport via proton symport | L-Lactate [extracellular space] + H+ [extracellular space] <-> L-Lactate [cytosol] + H+ [cytosol] | several | - | QRO48944.1 | -
Inorganic phosphate transporter | Phosphate [cytosol] + H+ [cytosol] -> Phosphate [extracellular space] + H+ [extracellular space] | several | 2.A.20.-.- | QRO49488.1 | -
Gly-Try ABC transporters | Gly-Tyr [extracellular space] + H2O [cytosol] + ATP [cytosol] -> ADP [cytosol] + Phosphate [cytosol] + H+ [cytosol] + Gly-Tyr [cytosol] | several | 3.A.1.5.- | QRO50315.1 | -
sulfate-transporting ATPase | Sulfate [extracellular space] + H2O [cytosol] + ATP [cytosol] -> Sulfate [cytosol] + ADP [cytosol] + Phosphate [cytosol] + H+ [cytosol] | several | 3.6.3.25 | QRO48915.1 | -
sulfate transport in via proton symport | Sulfate [extracellular space] + H+ [extracellular space] <-> Sulfate [cytosol] + H+ [cytosol] | several | 2.A.53.-.- | QRO49900.1 | -
Proton sodium antiport | H+ [cytosol] + Na+ [extracellular space] <-> H+ [extracellular space] + Na+ [cytosol] | several | - | QRO49000.1 or QRO51185.1 or QRO51979.1 or QRO48426.1 or QRO49000.1 or QRO51185.1 or QRO51979.1 or QRO48426.1 or QRO51635.1 or QRO49348.1 or QRO49584.1 | -
manganese transport in via proton symport | Mn2+ [extracellular space] + H+ [extracellular space] -> Mn2+ [cytosol] + H+ [cytosol] | several | 2.A.55.-.- | QRO49349.1 | -
cobalt (Co+2) transport via diffusion (extracellular to periplasm) | Co2+ [cytosol] <-> Co2+ [extracellular space] | several | - | QRO49548.1 or QRO51180.1 | -
chloride (Cl-1) transport via diffusion (extracellular to periplasm) | Cl- [cytosol] <-> Cl- [extracellular space] | several | - | QRO48957.1 or QRO48957.1 | -
Mercury (Hg+2) ABC transporter (periplasm) | Hg2+ [cytosol] + H2O [cytosol] + ATP [cytosol] -> Hg2+ [extracellular space] + ADP [cytosol] + Phosphate [cytosol] + H+ [cytosol] | several | - | QRO48897.1 or QRO52061.1 | -
oligopeptide-transporting ATPase | Ala-Leu [extracellular space] + H2O [cytosol] + ATP [cytosol] -> ADP [cytosol] + Phosphate [cytosol] + H+ [cytosol] + Ala-Leu [cytosol] | several | 3.6.3.23, 3.A.1.5.- | QRO50315.1 | -
D-malate transport in via proton symport | D-Malate [extracellular space] + H+ [extracellular space] <-> D-Malate [cytosol] + H+ [cytosol] | several | - | QRO50837.1 | -
oligopeptide-transporting ATPase | gly-asp-L [extracellular space] + H2O [cytosol] + ATP [cytosol] -> ADP [cytosol] + Phosphate [cytosol] + H+ [cytosol] + gly-asp-L [cytosol] | several | 3.6.3.23 | QRO50315.1 | -
phosphate transport in/out via three Na+ symporter | Phosphate [extracellular space] + 3 Na+ [extracellular space] <-> Phosphate [cytosol] + 3 Na+ [cytosol] | several | 2.A.58.-.- | QRO50247.1 | -
cytochrome oxidase bd (menaquinol-8: 2 protons) (periplasm) | 0.5 O2 [cytosol] + 2 H+ [cytosol] + Menaquinol 8 [cytosol] -> H2O [cytosol] + 2 H+ [extracellular space] + Menaquinone 8 [cytosol] | several | - | QRO49897.1 or QRO49791.1 or QRO49898.1 | -
Dipeptide transport via ABC system (gly-pro-L) | gly-pro-L [extracellular space] + H2O [cytosol] + ATP [cytosol] -> ADP [cytosol] + Phosphate [cytosol] + H+ [cytosol] + gly-pro-L [cytosol] | several | 3.A.1.5.- | QRO50315.1 | -
L-fucose transport via proton symport | L-Fucose [extracellular space] + H+ [extracellular space] <-> L-Fucose [cytosol] + H+ [cytosol] | several | - | QRO50474.1 | -
Gly-Leu ABC transporters | Gly-Leu [extracellular space] + H2O [cytosol] + ATP [cytosol] -> ADP [cytosol] + Phosphate [cytosol] + H+ [cytosol] + Gly-Leu [cytosol] | several | 3.A.1.5.- | QRO50315.1 | -
Biotin ABC transporter | BIOT [extracellular space] + H2O [cytosol] + ATP [cytosol] -> ADP [cytosol] + Phosphate [cytosol] + H+ [cytosol] + BIOT [cytosol] | several | - | QRO49640.1 | -
potassium transport out via proton antiport | H+ [extracellular space] + K+ [cytosol] <-> H+ [cytosol] + K+ [extracellular space] | several | 2.A.37.-.- | QRO50910.1 | -
Vitamin ABC transport | Vitamin B12 [extracellular space] + H2O [cytosol] + ATP [cytosol] -> Vitamin B12 [cytosol] + ADP [cytosol] + Phosphate [cytosol] + H+ [cytosol] | several | - | QRO50911.1 or QRO50971.1 or QRO50969.1 or QRO50913.1 or QRO50912.1 or QRO50970.1 | -
Dipeptide transport via ABC system (gly-glu) | gly-glu-L [extracellular space] + H2O [cytosol] + ATP [cytosol] -> ADP [cytosol] + Phosphate [cytosol] + H+ [cytosol] + gly-glu-L [cytosol] | several | - | QRO50315.1 | -
oligopeptide-transporting ATPase | Ala-Gln [extracellular space] + H2O [cytosol] + ATP [cytosol] -> ADP [cytosol] + Phosphate [cytosol] + H+ [cytosol] + Ala-Gln [cytosol] | several | 3.6.3.23, 3.A.1.5.- | QRO50315.1 | -
Uracil permease | Uracil [extracellular space] + H+ [extracellular space] <-> H+ [cytosol] + Uracil [cytosol] | several | 2.A.40.-.- | QRO50415.1 or QRO50415.1 | -
Dipeptide transport via ABC system (met-ala) | met-L-ala-L [extracellular space] + H2O [cytosol] + ATP [cytosol] -> ADP [cytosol] + Phosphate [cytosol] + H+ [cytosol] + met-L-ala-L [cytosol] | several | 3.A.1.5.- | QRO50315.1 | -
Dipeptide transport via ABC system (gly-asn) | gly-asn-L [extracellular space] + H2O [cytosol] + ATP [cytosol] -> gly-asn-L [cytosol] + ADP [cytosol] + Phosphate [cytosol] + H+ [cytosol] | several | 3.A.1.5.- | QRO50315.1 | -
Potassium uptake | K+ [extracellular space] <-> K+ [cytosol] | several | 1.A.1.-.- | QRO49044.1 or QRO51181.1 | -
oligopeptide-transporting ATPase | Ala-His [extracellular space] + H2O [cytosol] + ATP [cytosol] -> ADP [cytosol] + Phosphate [cytosol] + H+ [cytosol] + Ala-His [cytosol] | several | 3.6.3.23, 3.A.1.5.- | QRO50315.1 | -
L-lysine transport out via proton antiport reversible | L-Lysine [cytosol] + H+ [extracellular space] <-> L-Lysine [extracellular space] + H+ [cytosol] | several | - | QRO48459.1 | -
Adenosylcobalamin transport via ABC system (periplasm) | Calomide [extracellular space] + H2O [cytosol] + ATP [cytosol] -> ADP [cytosol] + Phosphate [cytosol] + H+ [cytosol] + Calomide [cytosol] | several | 3.6.3.33 | QRO50912.1 or QRO50970.1 or QRO50969.1 or QRO50913.1 or QRO50911.1 or QRO50971.1 | -
ATP phosphohydrolase (ferric-ion-transporting) | fe3 [extracellular space] + H2O [cytosol] + ATP [cytosol] -> ADP [cytosol] + Phosphate [cytosol] + H+ [cytosol] + fe3 [cytosol] | several | 3.6.3.30, 7.2.2.e | - | -
O2 transport via diffusion | O2 [extracellular space] <-> O2 [cytosol] | several | - | - | -
Methanol diffusion | Methanol [extracellular space] <-> Methanol [cytosol] | several | - | - | -
CO2 transporter via diffusion | CO2 [extracellular space] <-> CO2 [cytosol] | several | - | - | -
Branched chain amino acid:H+ symporter (Isoleucine) | H+ [extracellular space] + L-Isoleucine [extracellular space] -> H+ [cytosol] + L-Isoleucine [cytosol] | several | - | - | -
Pantothenate sodium symporter (periplasm) | PAN [extracellular space] + Na+ [extracellular space] -> PAN [cytosol] + Na+ [cytosol] | several | - | - | -
Heme transport via ABC system | H2O [cytosol] + ATP [cytosol] + Heme [extracellular space] -> ADP [cytosol] + Phosphate [cytosol] + Heme [cytosol] + H+ [cytosol] | several | - | - | -
Thiamine transporter | H+ [extracellular space] + Thiamin [extracellular space] -> Thiamin [cytosol] + H+ [cytosol] | several | - | - | -
L-tryptophan transport in via proton symport | L-Tryptophan [extracellular space] + H+ [extracellular space] -> L-Tryptophan [cytosol] + H+ [cytosol] | several | 2.A.3.1.- | - | -
L-valine transport in via proton symport | H+ [extracellular space] + L-Valine [extracellular space] -> H+ [cytosol] + L-Valine [cytosol] | several | - | - | -
1,2 diacylglycerol transport via flipping (periplasm to cytoplasm, n-C18:0) | 1,2-Diacyl-sn-glycerol dioctadecanoyl [extracellular space] -> 1,2-Diacyl-sn-glycerol dioctadecanoyl [cytosol] | several | - | - | -
Reduced glutathione via ABC system (periplasm) | H2O [cytosol] + ATP [cytosol] + GSH [extracellular space] -> ADP [cytosol] + Phosphate [cytosol] + GSH [cytosol] + H+ [cytosol] | several | 7.4.2.i | - | -
TRANS-RXNBWI-115525 | H+ [cytosol] + fe3 [extracellular space] -> H+ [extracellular space] + fe3 [cytosol] | several | - | - | -
Copper transport via ABC system | Cu2+ [extracellular space] + H2O [cytosol] + ATP [cytosol] -> Cu2+ [cytosol] + ADP [cytosol] + Phosphate [cytosol] + H+ [cytosol] | several | - | QRO48897.1 or QRO52061.1 | -
Copper-transporting ATPase | H2O [cytosol] + ATP [cytosol] + Cu2+ [cytosol] -> ADP [cytosol] + Phosphate [cytosol] + Cu2+ [extracellular space] + H+ [cytosol] | several | 3.6.3.-, 3.6.3.4, 3.A.3.-.- | QRO48897.1 or QRO52061.1 | -
zinc transport via ABC system | Zn2+ [extracellular space] + H2O [cytosol] + ATP [cytosol] -> Zn2+ [cytosol] + ADP [cytosol] + Phosphate [cytosol] + H+ [cytosol] | several | 3.A.1.15.-, 7.2.2.s | QRO51453.1 or QRO51455.1 or QRO51454.1 | -
ZN2t4 | Zn2+ [cytosol] + H+ [extracellular space] + K+ [extracellular space] <-> Zn2+ [extracellular space] + H+ [cytosol] + K+ [cytosol] | several | - | QRO49856.1 | -
magnesium transport in/out via permease (no H+) | Mg [cytosol] <-> Mg [extracellular space] | several | 1.A.35.-.- | QRO49548.1 or QRO51180.1 | -
Mg2+-importing ATPase | H2O [cytosol] + ATP [cytosol] + Mg [extracellular space] -> ADP [cytosol] + Phosphate [cytosol] + H+ [cytosol] + Mg [cytosol] | several | 3.6.3.2, 7.2.2.m | - | -
magnesium (Mg+2) transport in/out via proton antiport (periplasm) | 2 H+ [cytosol] + Mg [extracellular space] -> 2 H+ [extracellular space] + Mg [cytosol] | several | - | - | -

Subsystem: Transport